# Metabolic pathways - Sarcophilus harrisii (Tasmanian devil) (part 10 of 13)
KEGG pathway shr01100
Organism: Sarcophilus harrisii (Tasmanian devil) (Eukaryotes > Animals > Mammals > other Metatheria)
Projected from a reference pathway through KEGG orthologs, so not all of it need apply to this organism.

Further reactions
* Tetrahydrobiopterin <=> 6-(1'-Hydroxy-2'-oxopropyl)-tetrahydropterin. Tetrahydrobiopterin + NADP+ <=> 6-(1'-Hydroxy-2'-oxopropyl)-tetrahydropterin + NADPH + H+ (R11764, EC 1.1.1.21). Catalysed by aldehyde reductase: 100923275.
* 6-(1'-Hydroxy-2'-oxopropyl)-tetrahydropterin <=> 6-Pyruvoyltetrahydropterin. 6-(1'-Hydroxy-2'-oxopropyl)-tetrahydropterin + NADP+ <=> 6-Pyruvoyltetrahydropterin + NADPH + H+ (R11763, EC 1.1.1.153). Catalysed by sepiapterin reductase: 100928342, 100930150.
* Tetrahydrobiopterin <=> 7,8-Dihydrobiopterin. Tetrahydrobiopterin + NADP+ <=> 7,8-Dihydrobiopterin + NADPH + H+ (R11765, EC 1.5.1.3). Catalysed by dihydrofolate reductase: DHFR.
* Naringenin <=> Naringenin 7-O-beta-D-glucoside. Naringenin 7-O-beta-D-glucoside + H2O <=> Naringenin + beta-D-Glucose (R13081, EC 3.2.1.21). Catalysed by beta-glucosidase: 100932649.
* N-Acetylneuraminate <=> N-Acetyl-D-mannosamine. N-Acetylneuraminate <=> N-Acetyl-D-mannosamine + Pyruvate (R01811, EC 4.1.3.3). Catalysed by N-acetylneuraminate lyase: NPL (100920728).
* Tyramine <=> 4-Hydroxyphenylacetaldehyde. Tyramine + H2O + Oxygen <=> 4-Hydroxyphenylacetaldehyde + Ammonia + Hydrogen peroxide (R02382, EC 1.4.3.21, 1.4.3.4). Catalysed by monoamine oxidase: 100919856, MAOA; primary-amine oxidase: 100916389, 100931056.
* Very-long-chain acyl-CoA <=> Very-long-chain trans-2,3-dehydroacyl-CoA. Very-long-chain acyl-CoA + NADP+ <=> Very-long-chain trans-2,3-dehydroacyl-CoA + NADPH + H+ (R10828, EC 1.3.1.93). Catalysed by very-long-chain enoyl-CoA reductase: TECR (100914010), 116423386.
* 1,3-Diaminopropane <=> 3-Aminopropanal. 1,3-Diaminopropane + Oxygen + H2O <=> 3-Aminopropanal + Ammonia + Hydrogen peroxide (R03139, EC 1.4.3.21). Catalysed by primary-amine oxidase: 100916389, 100931056.
* (S)-4-Hydroxymandelonitrile <=> Dhurrin. Dhurrin + H2O <=> (S)-4-Hydroxymandelonitrile + beta-D-Glucose (R10035, EC 3.2.1.21). Catalysed by beta-glucosidase: 100932649.
* Sphinganine <=> Sphinganine 1-phosphate. ATP + Sphinganine <=> ADP + Sphinganine 1-phosphate (R02976, EC 2.7.1.91). Catalysed by sphingosine kinase: SPHK1, SPHK2.
* Sphinganine 1-phosphate <=> Ethanolamine phosphate. Sphinganine 1-phosphate <=> Ethanolamine phosphate + Hexadecanal (R02464, EC 4.1.2.27). Catalysed by sphinganine-1-phosphate aldolase: SGPL1.
* Ethanolamine phosphate <=> Acetaldehyde. Ethanolamine phosphate + H2O <=> Acetaldehyde + Ammonia + Orthophosphate (R00748, EC 4.2.3.2). Catalysed by ethanolamine-phosphate phospho-lyase: ETNPPL (100925382).
* Sphinganine <=> Dihydroceramide. Dihydroceramide + H2O <=> Fatty acid + Sphinganine (R06518, EC 3.5.1.23). Catalysed by dihydroceramidase: ACER3 (100930601); acid ceramidase: ASAH1; neutral ceramidase: ASAH2.
* Sphinganine <=> Sphinganine 1-phosphate. Sphinganine 1-phosphate + H2O <=> Sphinganine + Orthophosphate (R06520, EC 3.1.3.4). Catalysed by phospholipid phosphatase: PLPP3, PLPP2, PLPP1, 111719176; sphingosine-1-phosphate phosphatase 1: SGPP1 (100918515); sphingosine-1-phosphate phosphotase 2: SGPP2 (100920724).
* Phytosphingosine <=> Phytoceramide. Phytoceramide + H2O <=> Fatty acid + Phytosphingosine (R06528, EC 3.5.1.23). Catalysed by acid ceramidase: ASAH1; neutral ceramidase: ASAH2.
* N-Acylsphingosine <=> Ceramide 1-phosphate. ATP + N-Acylsphingosine <=> ADP + Ceramide 1-phosphate (R01495, EC 2.7.1.138). Catalysed by ceramide kinase: CERK (100918913).
* N-Acylsphingosine <=> Sphingosine. Acyl-CoA + Sphingosine <=> CoA + N-Acylsphingosine (R01496, EC 2.3.1.291, 2.3.1.297, 2.3.1.298, 2.3.1.299). Catalysed by sphingoid base N-stearoyltransferase: CERS1; sphingoid base N-palmitoyltransferase: CERS6, CERS5; very-long-chain ceramide synthase: CERS2, 100919047, 100919316, 100932082, 100934161, 116420809; very-long-chain ceramide synthase / ultra-long-chain ceramide synthase: CERS3.
* Sphingosine <=> Psychosine. UDP-alpha-D-galactose + Sphingosine <=> UDP + Psychosine (R01928, EC 2.4.1.47). Catalysed by ceramide galactosyltransferase: UGT8.
* Sphingosine <=> Sphingosine 1-phosphate. Sphingosine 1-phosphate + H2O <=> Sphingosine + Orthophosphate (R06521, EC 3.1.3.4). Catalysed by phospholipid phosphatase: PLPP3, PLPP2, PLPP1, 111719176; sphingosine-1-phosphate phosphatase 1: SGPP1; sphingosine-1-phosphate phosphotase 2: SGPP2.
* Sphingosine <=> Psychosine. Psychosine + H2O <=> D-Galactose + Sphingosine (R13179, EC 3.2.1.46). Catalysed by galactosylceramidase: GALC (100915302).
* N-Acylsphingosine <=> Glucosylceramide. Glucosylceramide + H2O <=> D-Glucose + N-Acylsphingosine (R01498, EC 3.2.1.45). Catalysed by glucosylceramidase: GBA1 (100919688); non-lysosomal glucosylceramidase: GBA2 (100916091).
* N-Acylsphingosine <=> Sphingomyelin. Sphingomyelin + H2O <=> N-Acylsphingosine + Choline phosphate (R02541, EC 3.1.4.12). Catalysed by sphingomyelin phosphodiesterase: SMPD1 (100916633); sphingomyelin phosphodiesterase 2: SMPD2 (116423598); sphingomyelin phosphodiesterase 3: SMPD3 (100917993); ectonucleotide pyrophosphatase/phosphodiesterase family member 7: ENPP7 (100915511), 100923932.
* N-Acylsphingosine <=> Galactosylceramide. Galactosylceramide + H2O <=> D-Galactose + N-Acylsphingosine (R03617, EC 3.2.1.46). Catalysed by galactosylceramidase: GALC.
* Galactosylceramide <=> GM4. Galactosylceramide + N-Acetylneuraminate <=> GM4 + H2O (R04018, EC 3.2.1.18). Catalysed by sialidase-1: NEU1 (100930623); sialidase-2/3/4: NEU2 (100916396), NEU3 (100920198), NEU4 (100929484).
* Galactosylceramide <=> Sulfatide. Sulfatide + H2O <=> Galactosylceramide + Sulfate (R04856, EC 3.1.6.8). Catalysed by arylsulfatase A: ARSA (100930631).
* N-Acylsphingosine <=> Ceramide 1-phosphate. Ceramide 1-phosphate + H2O <=> N-Acylsphingosine + Orthophosphate (R06522, EC 3.1.3.4). Catalysed by phospholipid phosphatase: PLPP3, PLPP2, PLPP1, 111719176; sphingosine-1-phosphate phosphatase 1: SGPP1; sphingosine-1-phosphate phosphotase 2: SGPP2.
* N-Acylsphingosine <=> Sphingomyelin. N-Acylsphingosine + Phosphatidylcholine <=> Sphingomyelin + 1,2-Diacyl-sn-glycerol (R08969, EC 2.7.8.27). Catalysed by sphingomyelin synthase / ceramide phosphoethanolamine synthase / phosphatidylethanolamine phospholipase C: SGMS1 (100928230), SGMS2 (100933601).
* S-(Hydroxymethyl)glutathione <=> S-Formylglutathione. S-(Hydroxymethyl)glutathione + NAD+ <=> S-Formylglutathione + NADH + H+ (R06983, EC 1.1.1.284). Catalysed by S-(hydroxymethyl)glutathione dehydrogenase / alcohol dehydrogenase: 100921013.
* S-Formylglutathione <=> Formate. S-Formylglutathione + H2O <=> Formate + Glutathione (R00527, EC 3.1.2.12). Catalysed by S-formylglutathione hydrolase: ESD (100915761).
* (GlcNAc)2 (Man)5 (Asn)1 <=> (GlcNAc)3 (Man)5 (Asn)1. UDP-N-acetyl-D-glucosamine + G00012 <=> UDP + G00013 (R05983, EC 2.4.1.101). Catalysed by alpha-1,3-mannosyl-glycoprotein beta-1,2-N-acetylglucosaminyltransferase: MGAT1 (100930793).
* (GalNAc)2 (GlcA)1 (S)2 <=> DWA-2. G12336 + H2O <=> DWA-2 + N-Acetylgalactosamine 4-sulfate (R07825, EC 3.2.1.35). Catalysed by hyaluronoglucosaminidase: HYAL3, 100916007, 100916272, HYAL2, 100920054, 100925107, 100926676.
* Molybdoenzyme molybdenum cofactor <=> Thio-molybdenum cofactor. Molybdoenzyme molybdenum cofactor + L-Cysteine + Reduced acceptor + H+ <=> Thio-molybdenum cofactor + L-Alanine + H2O + Acceptor (R11583, EC 2.8.1.9). Catalysed by molybdenum cofactor sulfurtransferase: MOCOS (100930485).
* Dopamine <=> 3,4-Dihydroxyphenylacetaldehyde. Dopamine + H2O + Oxygen <=> 3,4-Dihydroxyphenylacetaldehyde + Ammonia + Hydrogen peroxide (R04300, EC 1.4.3.21, 1.4.3.4). Catalysed by monoamine oxidase: 100919856, MAOA; primary-amine oxidase: 100916389, 100931056.
* Dopamine <=> 3-Methoxytyramine. S-Adenosyl-L-methionine + Dopamine <=> S-Adenosyl-L-homocysteine + 3-Methoxytyramine (R04301, EC 2.1.1.6). Catalysed by catechol O-methyltransferase: 100933041, COMT (100934159).
* 3-Methoxytyramine <=> 3-Methoxy-4-hydroxyphenylacetaldehyde. 3-Methoxytyramine + H2O + Oxygen <=> 3-Methoxy-4-hydroxyphenylacetaldehyde + Hydrogen peroxide + Ammonia (R04890, EC 1.4.3.4). Catalysed by monoamine oxidase: 100919856, MAOA.
* 3-Methoxy-4-hydroxyphenylacetaldehyde <=> Homovanillate. 3-Methoxy-4-hydroxyphenylacetaldehyde + NAD+ + H2O <=> Homovanillate + NADH + H+ (R04888, EC 1.2.1.5). Catalysed by aldehyde dehydrogenase (NAD(P)+): ALDH3B1, 100933346, ALDH3A1.
* Homovanillate <=> 3,4-Dihydroxyphenylacetate. S-Adenosyl-L-methionine + 3,4-Dihydroxyphenylacetate <=> S-Adenosyl-L-homocysteine + Homovanillate (R03304, EC 2.1.1.6). Catalysed by catechol O-methyltransferase: 100933041, COMT.
* 3-Methoxy-4-hydroxyphenylacetaldehyde <=> Homovanillate. 3-Methoxy-4-hydroxyphenylacetaldehyde + NADP+ + H2O <=> Homovanillate + NADPH + H+ (R04889, EC 1.2.1.5). Catalysed by aldehyde dehydrogenase (NAD(P)+): ALDH3B1, 100933346, ALDH3A1.
* gamma-L-Glutamyl-L-cysteine <=> 5-Oxoproline + L-Cysteine (R02743, EC 4.3.2.9). Catalysed by gamma-glutamylcyclotransferase: GGCT (100919793).
* 5-Oxoproline <=> L-Glutamate. ATP + 5-Oxoproline + 2 H2O <=> ADP + Orthophosphate + L-Glutamate (R00251, EC 3.5.2.9). Catalysed by 5-oxoprolinase (ATP-hydrolysing): OPLAH (100922788).
* Propanoate <=> Propanoyl-CoA. ATP + Propanoate + CoA <=> AMP + Diphosphate + Propanoyl-CoA (R00925, EC 6.2.1.1, 6.2.1.17). Catalysed by acetyl-CoA synthetase: ACSS1, ACSS2; propionyl-CoA synthetase: ACSS3 (100929339).
* D-Tagatose 6-phosphate <=> D-Tagatose 1,6-bisphosphate. D-Tagatose 6-phosphate + ATP <=> D-Tagatose 1,6-bisphosphate + ADP (R03236, EC 2.7.1.11). Catalysed by 6-phosphofructokinase 1: PFKM, PFKL, PFKP.
* D-Tagatose 6-phosphate <=> D-Tagatose 1,6-bisphosphate. CTP + D-Tagatose 6-phosphate <=> CDP + D-Tagatose 1,6-bisphosphate (R03237, EC 2.7.1.11). Catalysed by 6-phosphofructokinase 1: PFKM, PFKL, PFKP.
* D-Tagatose 6-phosphate <=> D-Tagatose 1,6-bisphosphate. UTP + D-Tagatose 6-phosphate <=> UDP + D-Tagatose 1,6-bisphosphate (R03238, EC 2.7.1.11). Catalysed by 6-phosphofructokinase 1: PFKM, PFKL, PFKP.
* D-Tagatose 6-phosphate <=> D-Tagatose 1,6-bisphosphate. ITP + D-Tagatose 6-phosphate <=> IDP + D-Tagatose 1,6-bisphosphate (R03239, EC 2.7.1.11). Catalysed by 6-phosphofructokinase 1: PFKM, PFKL, PFKP.
* D-myo-Inositol 1,4,5-trisphosphate <=> 1D-myo-Inositol 1,4-bisphosphate. D-myo-Inositol 1,4,5-trisphosphate + H2O <=> 1D-myo-Inositol 1,4-bisphosphate + Orthophosphate (R03394, EC 3.1.3.56). Catalysed by inositol polyphosphate 5-phosphatase INPP5J/K: INPP5J, INPP5K.
* 1D-myo-Inositol 1,4-bisphosphate <=> myo-Inositol 4-phosphate. 1D-myo-Inositol 1,4-bisphosphate + H2O <=> myo-Inositol 4-phosphate + Orthophosphate (R03393, EC 3.1.3.57). Catalysed by inositol polyphosphate 1-phosphatase: INPP1.
* myo-Inositol 4-phosphate <=> myo-Inositol. myo-Inositol 4-phosphate + H2O <=> myo-Inositol + Orthophosphate (R01186, EC 3.1.3.25). Catalysed by myo-inositol-1(or 4)-monophosphatase: IMPA1, IMPA2.
* D-myo-Inositol 1,4,5-trisphosphate <=> 1D-myo-Inositol 1,3,4,5-tetrakisphosphate. 1D-myo-Inositol 1,3,4,5-tetrakisphosphate + H2O <=> D-myo-Inositol 1,4,5-trisphosphate + Orthophosphate (R03434, EC 3.1.3.62). Catalysed by multiple inositol-polyphosphate phosphatase / 2,3-bisphosphoglycerate 3-phosphatase: MINPP1.
* 1D-myo-Inositol 1,3,4,5-tetrakisphosphate <=> 1D-myo-Inositol 1,3,4-trisphosphate. ATP + 1D-myo-Inositol 1,3,4-trisphosphate <=> ADP + 1D-myo-Inositol 1,3,4,5-tetrakisphosphate (R03428, EC 2.7.1.159). Catalysed by inositol-1,3,4-trisphosphate 5/6-kinase / inositol-tetrakisphosphate 1-kinase: ITPK1.
* D-myo-Inositol 1,4,5-trisphosphate <=> 1D-myo-Inositol 1,4,5,6-tetrakisphosphate. ATP + D-myo-Inositol 1,4,5-trisphosphate <=> ADP + 1D-myo-Inositol 1,4,5,6-tetrakisphosphate (R05800, EC 2.7.1.151). Catalysed by inositol-polyphosphate multikinase: IPMK.
* 1D-myo-Inositol 1,4,5,6-tetrakisphosphate <=> 1D-myo-Inositol 1,3,4,5,6-pentakisphosphate. ATP + 1D-myo-Inositol 1,4,5,6-tetrakisphosphate <=> ADP + 1D-myo-Inositol 1,3,4,5,6-pentakisphosphate (R05801, EC 2.7.1.151). Catalysed by inositol-polyphosphate multikinase: IPMK.
* Putrescine <=> 4-Aminobutyraldehyde. Putrescine + Oxygen + H2O <=> 4-Aminobutyraldehyde + Ammonia + Hydrogen peroxide (R01151, EC 1.4.3.22). Catalysed by diamine oxidase: AOC1.
* 4-Aminobutyraldehyde <=> 4-Aminobutanoate. 4-Aminobutyraldehyde + NADP+ + H2O <=> 4-Aminobutanoate + NADPH + H+ (R01986, EC 1.2.1.3). Catalysed by aldehyde dehydrogenase (NAD+): 100913771, ALDH2, ALDH16A1, ALDH1B1, ALDH3A2; aldehyde dehydrogenase family 9 member A1: ALDH9A1; aldehyde dehydrogenase family 7 member A1: ALDH7A1.
* 4-Aminobutyraldehyde <=> 4-Aminobutanoate. 4-Aminobutyraldehyde + NAD+ + H2O <=> 4-Aminobutanoate + NADH + H+ (R02549, EC 1.2.1.3). Catalysed by aldehyde dehydrogenase (NAD+): 100913771, ALDH2, ALDH16A1, ALDH1B1, ALDH3A2; aldehyde dehydrogenase family 9 member A1: ALDH9A1; aldehyde dehydrogenase family 7 member A1: ALDH7A1.
* N-Methylputrescine <=> 1-Methylpyrrolinium. N-Methylputrescine + Oxygen + H+ <=> 1-Methylpyrrolinium + Hydrogen peroxide + Ammonia (R04027, EC 1.4.3.21). Catalysed by primary-amine oxidase: 100916389, 100931056.
* Putrescine <=> N-Acetylputrescine. Acetyl-CoA + Putrescine <=> CoA + N-Acetylputrescine (R01154, EC 2.3.1.57). Catalysed by diamine N-acetyltransferase: SAT2 (100922994), SAT1 (100926291), SATL1 (100929530).
* Spermidine <=> Spermine. S-Adenosylmethioninamine + Spermidine <=> 5'-Methylthioadenosine + Spermine (R02869, EC 2.5.1.22). Catalysed by spermine synthase: SMS (100928879).
* 5-Hydroxy-L-tryptophan <=> 5-Hydroxy-N-formylkynurenine. 5-Hydroxy-L-tryptophan + Oxygen <=> 5-Hydroxy-N-formylkynurenine (R02702, EC 1.13.11.52). Catalysed by indoleamine 2,3-dioxygenase: 100926615, IDO2, 105749589.
* 5-Hydroxy-N-formylkynurenine <=> 5-Hydroxykynurenine. 5-Hydroxy-N-formylkynurenine + H2O <=> 5-Hydroxykynurenine + Formate (R04911, EC 3.5.1.9). Catalysed by arylformamidase: AFMID.
* L-Noradrenaline <=> 3,4-Dihydroxymandelaldehyde. L-Noradrenaline + H2O + Oxygen <=> 3,4-Dihydroxymandelaldehyde + Ammonia + Hydrogen peroxide (R02532, EC 1.4.3.4). Catalysed by monoamine oxidase: 100919856, MAOA.
* 3,4-Dihydroxymandelaldehyde <=> L-Adrenaline. L-Adrenaline + H2O + Oxygen <=> 3,4-Dihydroxymandelaldehyde + Methylamine + Hydrogen peroxide (R02919, EC 1.4.3.4). Catalysed by monoamine oxidase: 100919856, MAOA.
* L-Adrenaline <=> L-Metanephrine. S-Adenosyl-L-methionine + L-Adrenaline <=> S-Adenosyl-L-homocysteine + L-Metanephrine (R02920, EC 2.1.1.6). Catalysed by catechol O-methyltransferase: 100933041, COMT.
* L-Metanephrine <=> 3-Methoxy-4-hydroxyphenylglycolaldehyde. L-Metanephrine + H2O + Oxygen <=> 3-Methoxy-4-hydroxyphenylglycolaldehyde + Hydrogen peroxide + Methylamine (R04894, EC 1.4.3.4). Catalysed by monoamine oxidase: 100919856, MAOA.
* 3-Methoxy-4-hydroxyphenylglycolaldehyde <=> 3-Methoxy-4-hydroxymandelate. 3-Methoxy-4-hydroxyphenylglycolaldehyde + NAD+ + H2O <=> 3-Methoxy-4-hydroxymandelate + NADH + H+ (R04891, EC 1.2.1.5). Catalysed by aldehyde dehydrogenase (NAD(P)+): ALDH3B1, 100933346, ALDH3A1.
* 3-Methoxy-4-hydroxyphenylglycolaldehyde <=> 3-Methoxy-4-hydroxymandelate. 3-Methoxy-4-hydroxyphenylglycolaldehyde + NADP+ + H2O <=> 3-Methoxy-4-hydroxymandelate + NADPH + H+ (R04892, EC 1.2.1.5). Catalysed by aldehyde dehydrogenase (NAD(P)+): ALDH3B1, 100933346, ALDH3A1.
* 3,4-Dihydroxymandelaldehyde <=> 3,4-Dihydroxyphenylethyleneglycol. 3,4-Dihydroxyphenylethyleneglycol + NAD+ <=> 3,4-Dihydroxymandelaldehyde + NADH + H+ (R04880, EC 1.1.1.1). Catalysed by S-(hydroxymethyl)glutathione dehydrogenase / alcohol dehydrogenase: 100921013; alcohol dehydrogenase 1/7: 100920753, 100926600, 100927969, 100928233.
* 3,4-Dihydroxyphenylethyleneglycol <=> 3-Methoxy-4-hydroxyphenylethyleneglycol. S-Adenosyl-L-methionine + 3,4-Dihydroxyphenylethyleneglycol <=> S-Adenosyl-L-homocysteine + 3-Methoxy-4-hydroxyphenylethyleneglycol (R04881, EC 2.1.1.6). Catalysed by catechol O-methyltransferase: 100933041, COMT.
* 3,4-Dihydroxymandelaldehyde <=> 3,4-Dihydroxymandelate. 3,4-Dihydroxymandelaldehyde + NAD+ + H2O <=> 3,4-Dihydroxymandelate + NADH + H+ (R04882, EC 1.2.1.5). Catalysed by aldehyde dehydrogenase (NAD(P)+): ALDH3B1, 100933346, ALDH3A1.
* 3,4-Dihydroxymandelate <=> 3-Methoxy-4-hydroxymandelate. S-Adenosyl-L-methionine + 3,4-Dihydroxymandelate <=> S-Adenosyl-L-homocysteine + 3-Methoxy-4-hydroxymandelate (R04887, EC 2.1.1.6). Catalysed by catechol O-methyltransferase: 100933041, COMT.
* 3,4-Dihydroxymandelaldehyde <=> 3,4-Dihydroxymandelate. 3,4-Dihydroxymandelaldehyde + NADP+ + H2O <=> 3,4-Dihydroxymandelate + NADPH + H+ (R04883, EC 1.2.1.5). Catalysed by aldehyde dehydrogenase (NAD(P)+): ALDH3B1, 100933346, ALDH3A1.
* L-Noradrenaline <=> L-Normetanephrine. S-Adenosyl-L-methionine + L-Noradrenaline <=> S-Adenosyl-L-homocysteine + L-Normetanephrine (R02534, EC 2.1.1.6). Catalysed by catechol O-methyltransferase: 100933041, COMT.
* L-Normetanephrine <=> 3-Methoxy-4-hydroxyphenylglycolaldehyde. L-Normetanephrine + H2O + Oxygen <=> 3-Methoxy-4-hydroxyphenylglycolaldehyde + Ammonia + Hydrogen peroxide (R04893, EC 1.4.3.4). Catalysed by monoamine oxidase: 100919856, MAOA.
* L-Glutamate 5-semialdehyde <=> L-Glutamate. L-Glutamate 5-semialdehyde + NAD+ + H2O <=> L-Glutamate + NADH + H+ (R00245, EC 1.2.1.88). Catalysed by 1-pyrroline-5-carboxylate dehydrogenase: ALDH4A1.
* 3'-Phosphoadenylyl sulfate <=> Adenylyl sulfate. 3'-Phosphoadenylyl sulfate + H2O <=> Adenylyl sulfate + Orthophosphate (R00508, EC 3.1.3.7). Catalysed by 3'(2'), 5'-bisphosphate nucleotidase: BPNT1 (100916469); Golgi-resident PAP phosphatase: 100915643, BPNT2 (100927137).
* D-Galactose <=> Galactitol. D-Galactose + NADH + H+ <=> Galactitol + NAD+ (R01093, EC 1.1.1.21). Catalysed by aldehyde reductase: 100923275.
* D-Galactose <=> Galactitol. D-Galactose + NADPH + H+ <=> Galactitol + NADP+ (R01095, EC 1.1.1.21). Catalysed by aldehyde reductase: 100923275.
* UDP-alpha-D-galactose <=> Lactose. UDP-alpha-D-galactose + D-Glucose <=> UDP + Lactose (R00503, EC 2.4.1.22). Catalysed by alpha-lactalbumin: LALBA (100931076); beta-1,4-galactosyltransferase 1: B4GALT1; beta-1,4-galactosyltransferase 2: B4GALT2.
* Lactose <=> alpha-D-Glucose + D-Galactose. Lactose + H2O <=> alpha-D-Glucose + D-Galactose (R01678, EC 3.2.1.108, 3.2.1.23). Catalysed by lactase-phlorizin hydrolase: LCT (100933904); beta-galactosidase: GLB1.
* Raffinose <=> Sucrose. Raffinose + H2O <=> D-Galactose + Sucrose (R01103, EC 3.2.1.22). Catalysed by alpha-galactosidase: GLA (100928928).
* Melibiose <=> D-Glucose. Melibiose + H2O <=> D-Galactose + D-Glucose (R01101, EC 3.2.1.22). Catalysed by alpha-galactosidase: GLA.
* D-Gal alpha 1->6D-Gal alpha 1->6D-Glucose <=> D-Galactose. D-Gal alpha 1->6D-Gal alpha 1->6D-Glucose + H2O <=> D-Galactose + Melibiose (R05549, EC 3.2.1.22). Catalysed by alpha-galactosidase: GLA.
* Raffinose <=> Stachyose. Stachyose + H2O <=> Raffinose + D-Galactose (R03634, EC 3.2.1.22). Catalysed by alpha-galactosidase: GLA.
* 1-Alkyl-2-acylglycerol <=> 1-Alkyl-2-acylglycerophosphoethanolamine. CDP-ethanolamine + 1-Alkyl-2-acylglycerol <=> CMP + 1-Alkyl-2-acylglycerophosphoethanolamine (R06364, EC 2.7.8.1). Catalysed by ethanolaminephosphotransferase: SELENOI, 111719032; choline/ethanolamine phosphotransferase: CEPT1.
* sn-Glycerol 3-phosphate <=> Glycerone phosphate. sn-Glycerol 3-phosphate + NAD+ <=> Glycerone phosphate + NADH + H+ (R00842, EC 1.1.1.8). Catalysed by glycerol-3-phosphate dehydrogenase (NAD+): GPD1 (100928054).
* sn-Glycerol 3-phosphate <=> Glycerol. ATP + Glycerol <=> ADP + sn-Glycerol 3-phosphate (R00847, EC 2.7.1.30). Catalysed by glycerol kinase: GK (100926292), 100929016.
* sn-Glycerol 3-phosphate <=> Glycerone phosphate. sn-Glycerol 3-phosphate + FAD <=> Glycerone phosphate + FADH2 (R00848, EC 1.1.5.3). Catalysed by glycerol-3-phosphate dehydrogenase: GPD2 (100927498).
* Acylglycerone phosphate <=> O-Alkylglycerone phosphate. Acylglycerone phosphate + Long-chain alcohol <=> O-Alkylglycerone phosphate + Long-chain acid anion (R04311, EC 2.5.1.26). Catalysed by alkyldihydroxyacetonephosphate synthase: AGPS (100919142).
* 1-Alkyl-2-acetyl-sn-glycerol <=> 2-Acetyl-1-alkyl-sn-glycero-3-phosphocholine. CDP-choline + 1-Alkyl-2-acetyl-sn-glycerol <=> CMP + 2-Acetyl-1-alkyl-sn-glycero-3-phosphocholine (R04321, EC 2.7.8.2). Catalysed by diacylglycerol cholinephosphotransferase: CHPT1; choline/ethanolamine phosphotransferase: CEPT1.
* 2-Acetyl-1-alkyl-sn-glycero-3-phosphocholine <=> 1-Organyl-2-lyso-sn-glycero-3-phosphocholine. Acetyl-CoA + 1-Organyl-2-lyso-sn-glycero-3-phosphocholine <=> CoA + 2-Acetyl-1-alkyl-sn-glycero-3-phosphocholine (R03437, EC 2.3.1.67). Catalysed by lysophosphatidylcholine acyltransferase / lyso-PAF acetyltransferase: LPCAT1 (100915216), LPCAT2 (100935270); lysophospholipid acyltransferase: LPCAT4 (100919196).
* 1-Organyl-2-lyso-sn-glycero-3-phosphocholine <=> 1-Radyl-2-acyl-sn-glycero-3-phosphocholine. Acyl-CoA + 1-Organyl-2-lyso-sn-glycero-3-phosphocholine <=> CoA + 1-Radyl-2-acyl-sn-glycero-3-phosphocholine (R03438, EC 2.3.1.23). Catalysed by lysophosphatidylcholine acyltransferase / lyso-PAF acetyltransferase: LPCAT1, LPCAT2.
* 1-Organyl-2-lyso-sn-glycero-3-phosphocholine <=> 1-Radyl-2-acyl-sn-glycero-3-phosphocholine. 1-Radyl-2-acyl-sn-glycero-3-phosphocholine + H2O <=> 1-Organyl-2-lyso-sn-glycero-3-phosphocholine + Carboxylate (R07387, EC 3.1.1.4). Catalysed by secretory phospholipase A2: PLA2G12B, PLA2G10, PLA2G1B, 100926134, 100926652, PLA2G2C, PLA2G2F, 100930545, PLA2G2D, 100930955, 100931036, 100931218, PLA2G3, 105749916; phospholipase B1, membrane-associated: PLB1; cytosolic phospholipase A2: PLA2G4E, PLA2G4B, PLA2G4D, PLA2G4F, PLA2G4C, PLA2G4A; calcium-independent phospholipase A2: PLA2G6; HRAS-like suppressor 3: 100932220, 100932477.
* 2-Acetyl-1-alkyl-sn-glycero-3-phosphocholine <=> 1-Organyl-2-lyso-sn-glycero-3-phosphocholine. 2-Acetyl-1-alkyl-sn-glycero-3-phosphocholine + H2O <=> 1-Organyl-2-lyso-sn-glycero-3-phosphocholine + Acetate (R04452, EC 3.1.1.47). Catalysed by platelet-activating factor acetylhydrolase: PAFAH2 (100916370), PLA2G7 (100916732); platelet-activating factor acetylhydrolase IB subunit alpha: PAFAH1B1 (100929845); platelet-activating factor acetylhydrolase IB subunit beta/gamma: PAFAH1B3 (100930783), PAFAH1B2 (100930861).
* 1,2-Diacyl-sn-glycerol <=> Phosphatidate. ATP + 1,2-Diacyl-sn-glycerol <=> ADP + Phosphatidate (R02240, EC 2.7.1.107). Catalysed by diacylglycerol kinase (ATP): DGKZ (100914407), DGKD (100915354), DGKE (100921952), DGKQ (100922152), DGKH (100922813), DGKG (100924148), DGKK (100924793), DGKI (100926156), DGKA (100926158), DGKB (100934372).
* N-Acetyl-D-glucosamine 6-phosphate <=> D-Glucosamine 6-phosphate. N-Acetyl-D-glucosamine 6-phosphate + H2O <=> D-Glucosamine 6-phosphate + Acetate (R02059, EC 3.5.1.25). Catalysed by N-acetylglucosamine-6-phosphate deacetylase: AMDHD2 (100924200).
* cis-4-Hydroxy-D-proline <=> 1-Pyrroline-4-hydroxy-2-carboxylate. cis-4-Hydroxy-D-proline + Oxygen <=> 1-Pyrroline-4-hydroxy-2-carboxylate + Hydrogen peroxide (R04221, EC 1.4.3.3). Catalysed by D-amino-acid oxidase: DAO.
* 3-(Methylthio)propanoate <=> 1,2-Dihydroxy-5-(methylthio)pent-1-en-3-one. 1,2-Dihydroxy-5-(methylthio)pent-1-en-3-one + Oxygen <=> 3-(Methylthio)propanoate + Formate + CO (R07363, EC 1.13.11.53). Catalysed by 1,2-dihydroxy-3-keto-5-methylthiopentene dioxygenase: ADI1.
* Ethylene oxide <=> Ethylene glycol. Ethylene oxide + H2O <=> Ethylene glycol (R05842, EC 3.3.2.10). Catalysed by soluble epoxide hydrolase / lipid-phosphate phosphatase: 100931196, 100931457, 100931720.
* Phytic acid <=> 1-Diphosinositol pentakisphosphate. ATP + Phytic acid <=> ADP + 1-Diphosinositol pentakisphosphate (R05799, EC 2.7.4.24). Catalysed by inositol-hexakisphosphate/diphosphoinositol-pentakisphosphate 1-kinase: PPIP5K2 (100925666), PPIP5K1 (100927893).
* 1-Diphosinositol pentakisphosphate <=> 1D-myo-Inositol 1,5-bis(diphosphate) 2,3,4,6-tetrakisphosphate. ATP + 1-Diphosinositol pentakisphosphate <=> ADP + 1D-myo-Inositol 1,5-bis(diphosphate) 2,3,4,6-tetrakisphosphate (R10548, EC 2.7.4.21). Catalysed by inositol-hexakisphosphate 5-kinase: IP6K3 (100918551), IP6K2 (100919487), IP6K1 (100923495).
* Phytic acid <=> 5-PP-InsP5. ATP + Phytic acid <=> ADP + 5-PP-InsP5 (R09087, EC 2.7.4.21). Catalysed by inositol-hexakisphosphate 5-kinase: IP6K3, IP6K2, IP6K1.
* 5-PP-InsP5 <=> 1D-myo-Inositol 1,5-bis(diphosphate) 2,3,4,6-tetrakisphosphate. ATP + 5-PP-InsP5 <=> ADP + 1D-myo-Inositol 1,5-bis(diphosphate) 2,3,4,6-tetrakisphosphate (R08964, EC 2.7.4.24). Catalysed by inositol-hexakisphosphate/diphosphoinositol-pentakisphosphate 1-kinase: PPIP5K2, PPIP5K1.
* Calcidiol <=> Secalciferol. Calcidiol + 2 Reduced adrenal ferredoxin + 2 H+ + Oxygen <=> Secalciferol + 2 Oxidized adrenal ferredoxin + H2O (R09516, EC 1.14.15.16). Catalysed by vitamin D3 24-hydroxylase: 100916072.
* Calcitriol <=> Calcitetrol. Calcitriol + 2 Reduced adrenal ferredoxin + 2 H+ + Oxygen <=> Calcitetrol + 2 Oxidized adrenal ferredoxin + H2O (R09515, EC 1.14.15.16). Catalysed by vitamin D3 24-hydroxylase: 100916072.
* 1-Acylglycerol <=> 1-Acyl-sn-glycerol 3-phosphate. ATP + 1-Acylglycerol <=> ADP + 1-Acyl-sn-glycerol 3-phosphate (R02757, EC 2.7.1.94). Catalysed by acylglycerol kinase: AGK (100931422).
* 1-Acylglycerol <=> 1,2-Diacyl-sn-glycerol. Acyl-CoA + 1-Acylglycerol <=> CoA + 1,2-Diacyl-sn-glycerol (R03755, EC 2.3.1.22). Catalysed by 2-acylglycerol O-acyltransferase 3: MOGAT3; 2-acylglycerol O-acyltransferase 2: MOGAT2 (100927776); 2-acylglycerol O-acyltransferase 1: MOGAT1 (100920462).
* 1-Acylglycerol <=> 1,2-Diacyl-sn-glycerol. 2,3-Dehydroacyl-CoA + 1-Acylglycerol <=> CoA + 1,2-Diacyl-sn-glycerol (R03756, EC 2.3.1.22). Catalysed by 2-acylglycerol O-acyltransferase 3: MOGAT3; 2-acylglycerol O-acyltransferase 2: MOGAT2; 2-acylglycerol O-acyltransferase 1: MOGAT1.
* Lactosylceramide <=> Globotriaosylceramide. H2O + Globotriaosylceramide <=> D-Galactose + Lactosylceramide (R05961, EC 3.2.1.22). Catalysed by alpha-galactosidase: GLA.
* Globotriaosylceramide <=> Globoside. H2O + Globoside <=> N-Acetyl-D-galactosamine + Globotriaosylceramide (R05963, EC 3.2.1.52). Catalysed by hexosaminidase: HEXB, HEXA.
* Globoside <=> Galactosylgloboside. UDP-D-galactose + Globoside <=> UDP + Galactosylgloboside (R05964, EC 2.4.1.-). Catalysed by beta-1,3-galactosyltransferase 5: B3GALT5.
* Galactosylgloboside <=> Monosialylgalactosylgloboside. CMP-N-acetylneuraminate + Galactosylgloboside <=> CMP + Monosialylgalactosylgloboside (R05967, EC 2.4.3.2). Catalysed by beta-galactoside alpha-2,3-sialyltransferase (sialyltransferase 4A): ST3GAL1; beta-galactoside alpha-2,3-sialyltransferase (sialyltransferase 4B): ST3GAL2.
* Monosialylgalactosylgloboside <=> V3(NeuAc)2-Gb5Cer. Monosialylgalactosylgloboside + CMP-N-acetylneuraminate <=> V3(NeuAc)2-Gb5Cer + CMP (R13175, EC 2.4.3.8). Catalysed by alpha-N-acetylneuraminate alpha-2,8-sialyltransferase (sialyltransferase 8A): ST8SIA1.
* Globoside <=> IV4-alpha-Gal-Gb4Cer. UDP-D-galactose + Globoside <=> UDP + IV4-alpha-Gal-Gb4Cer (R11376, EC 2.4.1.228). Catalysed by lactosylceramide 4-alpha-galactosyltransferase: A4GALT.
* IV4-alpha-Gal-Gb4Cer <=> NORint. UDP-N-acetyl-D-galactosamine + IV4-alpha-Gal-Gb4Cer <=> UDP + NORint (R11379, EC 2.4.1.79). Catalysed by galactosylgalactosylglucosylceramide beta-D-acetylgalactosaminyltransferase: B3GALNT1.
* NORint <=> NOR2 antigen. UDP-D-galactose + NORint <=> UDP + NOR2 antigen (R11377, EC 2.4.1.228). Catalysed by lactosylceramide 4-alpha-galactosyltransferase: A4GALT.
* GM3 <=> GM2. UDP-N-acetyl-D-galactosamine + GM3 <=> UDP + GM2 (R05939, EC 2.4.1.92). Catalysed by (N-Acetylneuraminyl)-galactosylglucosylceramide N-acetylgalactosaminyltransferase: B4GALNT1 (100913439).
* GM2 <=> GM1. UDP-D-galactose + GM2 <=> UDP + GM1 (R05941, EC 2.4.1.62). Catalysed by ganglioside galactosyltransferase: 100932392, B3GALT4 (105750445).
* GM1 <=> GD1a. CMP-N-acetylneuraminate + GM1 <=> CMP + GD1a (R05942, EC 2.4.3.2). Catalysed by beta-galactoside alpha-2,3-sialyltransferase (sialyltransferase 4A): ST3GAL1; beta-galactoside alpha-2,3-sialyltransferase (sialyltransferase 4B): ST3GAL2.
* GD1a <=> GT1a. CMP-N-acetylneuraminate + GD1a <=> CMP + GT1a (R05943, EC 2.4.3.-). Catalysed by alpha-N-acetyl-neuraminate alpha-2,8-sialyltransferase (sialyltransferase 8E): ST8SIA5.
* GM2 <=> GM1. GM1 + H2O <=> GM2 + D-Galactose (R06010, EC 3.2.1.23). Catalysed by beta-galactosidase: GLB1.
* GM3 <=> GM2. GM2 + H2O <=> GM3 + N-Acetyl-D-galactosamine (R06004, EC 3.2.1.52). Catalysed by hexosaminidase: HEXB, HEXA.
* GD3 <=> GD2. UDP-N-acetyl-D-galactosamine + GD3 <=> UDP + GD2 (R05946, EC 2.4.1.92). Catalysed by (N-Acetylneuraminyl)-galactosylglucosylceramide N-acetylgalactosaminyltransferase: B4GALNT1.
* GD2 <=> GD1b. UDP-D-galactose + GD2 <=> UDP + GD1b (R05948, EC 2.4.1.62). Catalysed by ganglioside galactosyltransferase: 100932392, B3GALT4.
* GD1b <=> GT1b. CMP-N-acetylneuraminate + GD1b <=> CMP + GT1b (R05949, EC 2.4.3.2). Catalysed by beta-galactoside alpha-2,3-sialyltransferase (sialyltransferase 4A): ST3GAL1; beta-galactoside alpha-2,3-sialyltransferase (sialyltransferase 4B): ST3GAL2.
* GT1b <=> GQ1b. CMP-N-acetylneuraminate + GT1b <=> CMP + GQ1b (R05950, EC 2.4.99.-). Catalysed by alpha-N-acetyl-neuraminate alpha-2,8-sialyltransferase (sialyltransferase 8E): ST8SIA5.
* GT3 <=> GT2. UDP-N-acetyl-D-galactosamine + GT3 <=> UDP + GT2 (R05952, EC 2.4.1.92). Catalysed by (N-Acetylneuraminyl)-galactosylglucosylceramide N-acetylgalactosaminyltransferase: B4GALNT1.
* GT2 <=> GT1c. UDP-D-galactose + GT2 <=> UDP + GT1c (R05953, EC 2.4.1.62). Catalysed by ganglioside galactosyltransferase: 100932392, B3GALT4.
* Choline phosphate <=> Choline. Choline phosphate + H2O <=> Choline + Orthophosphate (R06871, EC 3.1.3.75). Catalysed by phosphoethanolamine/phosphocholine phosphatase: PHOSPHO1 (111720963).
* Phosphatidylethanolamine <=> Phosphatidate. Phosphatidylethanolamine + H2O <=> Ethanolamine + Phosphatidate (R02051, EC 3.1.4.4). Catalysed by phospholipase D1/2: PLD2, PLD1; phospholipase D3/4: PLD4, 100917624.
* Phosphatidylethanolamine <=> Phosphatidylserine. Phosphatidylethanolamine + L-Serine <=> Phosphatidylserine + Ethanolamine (R07376, EC 2.7.8.29). Catalysed by phosphatidylserine synthase 2: PTDSS2 (100921197).
* CDP-diacylglycerol <=> Phosphatidylglycerophosphate. CDP-diacylglycerol + sn-Glycerol 3-phosphate <=> CMP + Phosphatidylglycerophosphate (R01801, EC 2.7.8.5). Catalysed by CDP-diacylglycerol---glycerol-3-phosphate 3-phosphatidyltransferase: PGS1 (100917597).
